One subsystem of Nostoc-punctiforme (paromita98/RECONSTRUCTION-OF-GENOME-SCALE-METABOLIC-MODEL), a genome-scale metabolic model of Nostoc punctiforme: 47 reactions and 1 gene.

- ATP + CoA + Butyrate -> PPi + H+ + AMP + Butyryl-CoA in the cytosol. Butanoate:CoA ligase (AMP-forming) (EC 6.2.1.3), encoded by NC_010628_1_2510864_2509407.
- ATP + CoA + fa1 -> PPi + AMP + fa1coa in the cytosol. FACOAL140(ISO) (EC 6.2.1.3), encoded by NC_010628_1_2510864_2509407.
- ATP + CoA + fa4 -> PPi + AMP + fa4coa in the cytosol. FACOAL150(anteiso) (EC 6.2.1.3), encoded by NC_010628_1_2510864_2509407.
- ATP + CoA + fa3 -> PPi + AMP + fa3coa in the cytosol. FACOAL150(ISO) (EC 6.2.1.3), encoded by NC_010628_1_2510864_2509407.
- ATP + CoA + fa6 -> PPi + AMP + fa6coa in the cytosol. FACOAL160(ISO) (EC 6.2.1.3), encoded by NC_010628_1_2510864_2509407.
- ATP + CoA + fa12 -> PPi + AMP + fa12coa in the cytosol. FACOAL170(anteiso) (EC 6.2.1.3), encoded by NC_010628_1_2510864_2509407.
- ATP + CoA + fa11 -> PPi + AMP + fa11coa in the cytosol. FACOAL170(ISO) (EC 6.2.1.3), encoded by NC_010628_1_2510864_2509407.
- ATP [cytosol] + CoA [cytosol] + H+ [extracellular space] + Decanoate [extracellular space] -> PPi [cytosol] + 2 H+ [cytosol] + AMP [cytosol] + Decanoyl-CoA [cytosol]. fatty-acid-CoA ligase (decanoate transport via vectoral Co-A coupling) (EC 6.2.1.3), encoded by NC_010628_1_2510864_2509407.
- H2O + Decanoyl-CoA -> H+ + CoA + Decanoate in the cytosol. decanoyl-CoA hydrolase (EC 3.1.2.2), no gene assigned.
- ATP + CoA + Decanoate -> PPi + H+ + AMP + Decanoyl-CoA in the cytosol. fatty-acid--CoA ligase (decanoate), peroxisomal (EC 6.2.1.3), encoded by NC_010628_1_2510864_2509407.
- ATP [cytosol] + CoA [cytosol] + H+ [extracellular space] + ddca [extracellular space] -> PPi [cytosol] + 2 H+ [cytosol] + AMP [cytosol] + Lauroyl-CoA [cytosol]. fatty-acid-CoA ligase (dodecanoate transport via vectoral Co-A coupling) (EC 6.2.1.3), encoded by NC_010628_1_2510864_2509407.
- H2O + Lauroyl-CoA -> H+ + CoA + ddca in the cytosol. lauroyl-CoA hydrolase (EC 3.1.2.2), no gene assigned.
- ATP + CoA + ddca -> PPi + H+ + AMP + Lauroyl-CoA in the cytosol. acyl-coenzyme A ligase (EC 6.2.1.3), encoded by NC_010628_1_2510864_2509407.
- ATP [cytosol] + CoA [cytosol] + H+ [extracellular space] + Myristic acid [extracellular space] -> PPi [cytosol] + 2 H+ [cytosol] + AMP [cytosol] + Myristoyl-CoA [cytosol]. fatty-acid-CoA ligase (tetradecanoate transport via vectoral Co-A coupling) (EC 6.2.1.3), encoded by NC_010628_1_2510864_2509407.
- H2O + Myristoyl-CoA -> H+ + CoA + Myristic acid in the cytosol. myristoyl-CoA hydrolase (EC 3.1.2.2), no gene assigned.
- ATP + CoA + Myristic acid -> PPi + H+ + AMP + Myristoyl-CoA in the cytosol. acyl-coenzyme A ligase (EC 6.2.1.3), encoded by NC_010628_1_2510864_2509407.
- ATP [cytosol] + CoA [cytosol] + H+ [extracellular space] + tetradecenoate [extracellular space] -> PPi [cytosol] + H+ [cytosol] + AMP [cytosol] + Tetradecenoyl-CoA [cytosol]. fatty-acid-CoA ligase (tetradecenoate transport via vectoral Co-A coupling) (EC 6.2.1.3), encoded by NC_010628_1_2510864_2509407.
- ATP [cytosol] + CoA [cytosol] + H+ [extracellular space] + Palmitate [extracellular space] -> PPi [cytosol] + 2 H+ [cytosol] + AMP [cytosol] + Palmitoyl-CoA [cytosol]. fatty-acid-CoA ligase (hexadecanoate transport via vectoral Co-A coupling) (EC 6.2.1.3), encoded by NC_010628_1_2510864_2509407.
- H2O + Palmitoyl-CoA -> H+ + CoA + Palmitate in the cytosol. Palmitoyl-CoA hydrolase (EC 3.1.2.2), no gene assigned.
- ATP + CoA + Palmitate -> PPi + H+ + AMP + Palmitoyl-CoA in the cytosol. Palmitate:CoA ligase (AMP-forming) (EC 6.2.1.3), encoded by NC_010628_1_2510864_2509407.
- ATP [cytosol] + CoA [cytosol] + H+ [extracellular space] + hexadecenoate [extracellular space] -> PPi [cytosol] + H+ [cytosol] + AMP [cytosol] + Hexadecenoyl-CoA [cytosol]. fatty-acid-CoA ligase (hexadecenoate transport via vectoral Co-A coupling) (EC 6.2.1.3), encoded by NC_010628_1_2510864_2509407.
- ATP [cytosol] + CoA [cytosol] + H+ [extracellular space] + ocdca [extracellular space] -> PPi [cytosol] + 2 H+ [cytosol] + AMP [cytosol] + strcoa [cytosol]. fatty-acid-CoA ligase (octadecanoate transport via vectoral Co-A coupling) (EC 6.2.1.3), encoded by NC_010628_1_2510864_2509407.
- H2O + strcoa -> H+ + CoA + ocdca in the cytosol. Stearoyl-CoA hydrolase (EC 3.1.2.2), no gene assigned.
- ATP + CoA + ocdca -> PPi + H+ + AMP + strcoa in the cytosol. acyl-coenzyme A ligase (EC 6.2.1.3), encoded by NC_010628_1_2510864_2509407.
- ATP [cytosol] + CoA [cytosol] + H+ [extracellular space] + octadecenoate [extracellular space] -> PPi [cytosol] + H+ [cytosol] + AMP [cytosol] + Octadecenoyl-CoA [cytosol]. fatty-acid-CoA ligase (octadecenoate transport via vectoral Co-A coupling) (EC 6.2.1.3), encoded by NC_010628_1_2510864_2509407.
- ATP [cytosol] + CoA [cytosol] + H+ [extracellular space] + Hexanoate [extracellular space] -> PPi [cytosol] + 2 H+ [cytosol] + AMP [cytosol] + Hexanoyl-CoA [cytosol]. fatty-acid-CoA ligase (hexanoate transport via vectoral Co-A coupling) (EC 6.2.1.3), encoded by NC_010628_1_2510864_2509407.
- ATP [cytosol] + CoA [cytosol] + H+ [extracellular space] + octanoate [extracellular space] -> PPi [cytosol] + 2 H+ [cytosol] + AMP [cytosol] + Octanoyl-CoA [cytosol]. fatty-acid-CoA ligase (octanoate transport via vectoral Co-A coupling) (EC 6.2.1.3), encoded by NC_010628_1_2510864_2509407.
- ATP + CoA + octanoate -> PPi + H+ + AMP + Octanoyl-CoA in the cytosol. octanoyl-CoA ligase (EC 6.2.1.3), encoded by NC_010628_1_2510864_2509407.
- ATP + CoA + octadecynoate -> PPi + AMP + Octadecynoyl-CoA in the cytosol. fatty-acid--CoA ligase (octadecynoate) (EC 6.2.1.3), encoded by NC_010628_1_2510864_2509407.
- ATP + CoA + Fatty acid (Iso-C16:1) <-> PPi + H+ + AMP + Iso-C16:1 CoA in the cytosol. fatty-acid--CoA ligase (Iso-C16:1) (EC 6.2.1.3), encoded by NC_010628_1_2510864_2509407.
- ATP + CoA + Fatty acid (Anteiso-C17:1) <-> PPi + H+ + AMP + Anteiso-C17:1 CoA in the cytosol. fatty-acid--CoA ligase (anteiso-C17:1) (EC 6.2.1.3), encoded by NC_010628_1_2510864_2509407.
- ATP + CoA + Fatty acid (Iso-C17:1) <-> PPi + H+ + AMP + Iso-C17:1 CoA in the cytosol. fatty-acid--CoA ligase (Iso-C17:1) (EC 6.2.1.3), encoded by NC_010628_1_2510864_2509407.
- ATP + CoA + fa1 -> PPi + AMP + Iso-C14:0 CoA in the cytosol. fatty-acid--CoA ligase (Iso-C14:0) (EC 6.2.1.3), encoded by NC_010628_1_2510864_2509407.
- ATP + CoA + fa4 -> PPi + AMP + Anteiso-C15:0 CoA in the cytosol. fatty-acid--CoA ligase (anteiso-C15:0) (EC 6.2.1.3), encoded by NC_010628_1_2510864_2509407.
- ATP + CoA + fa3 -> PPi + AMP + Iso-C15:0 CoA in the cytosol. fatty-acid--CoA ligase (Iso-C15:0) (EC 6.2.1.3), encoded by NC_010628_1_2510864_2509407.
- ATP + CoA + fa6 -> PPi + AMP + Iso-C16:0 CoA in the cytosol. fatty-acid--CoA ligase (Iso-C16:0) (EC 6.2.1.3), encoded by NC_010628_1_2510864_2509407.
- ATP + CoA + fa11 -> PPi + AMP + Iso-C17:0 CoA in the cytosol. fatty-acid--CoA ligase (Iso-C17:0) (EC 6.2.1.3), encoded by NC_010628_1_2510864_2509407.
- H2O + Icosanoyl-CoA -> 2 H+ + CoA + Arachidic acid in the cytosol. Icosanoyl-CoA hydrolase (EC 3.1.2.2), no gene assigned.
- H2O + Oleoyl-CoA -> H+ + CoA + Oleate in the cytosol. Oleoyl-CoA hydrolase (EC 3.1.2.2), no gene assigned.
- ATP + CoA + Oleate -> PPi + H+ + AMP + cis-octadec-9-enoyl-coa in the cytosol. acyl coa transferase (c18:1(c9)) (EC 6.2.1.3), encoded by NC_010628_1_2510864_2509407.
- H2O + Linoleoyl-CoA -> 2 H+ + CoA + Linoleate in the cytosol. Linoleoyl-CoA hydrolase (EC 3.1.2.2), no gene assigned.
- H2O + alpha-Linolenoyl-CoA -> 2 H+ + CoA + Linolenate in the cytosol. rxn11713 (EC 3.1.2.2), no gene assigned.
- H2O + (5Z,8Z,11Z,14Z,17Z)-Icosapentaenoyl-CoA -> 2 H+ + CoA + Eicosapentaenoic acid in the cytosol. rxn11714 (EC 3.1.2.2), no gene assigned.
- H2O + (4Z,7Z,10Z,13Z,16Z,19Z)-Docosahexaenoyl-CoA -> 2 H+ + CoA + Docosahexaenoic acid in the cytosol. rxn11715 (EC 3.1.2.2), no gene assigned.
- H2O + gamma-Linolenoyl-CoA -> 2 H+ + CoA + Gamolenic acid in the cytosol. rxn11716 (EC 3.1.2.2), no gene assigned.
- H2O + 8,11,14-Icosatrienoyl-CoA -> 2 H+ + CoA + 8,11,14-Icosatrienoate in the cytosol. rxn11717 (EC 3.1.2.2), no gene assigned.
- H2O + Arachidonyl-CoA -> 2 H+ + CoA + Arachidonate in the cytosol. rxn11718 (EC 3.1.2.2), no gene assigned.

Subsystem: cutin biosynthesis